Sesquiterpenoid and triterpenoid biosynthesis - Streptomyces sp. TN58
KEGG pathway sttn00909
Organism: Streptomyces sp. TN58 (Prokaryotes > Bacteria > Actinomycetota > Streptomyces)
Genes are placed on KEGG's reference pathway by orthology. The organism may not use every step.
Class: Metabolism > Metabolism of terpenoids and polyketides

Reactions
Squalene <=> Diploptene (R07322, EC 5.4.99.17). Catalysed by squalene-hopene/tetraprenyl-beta-curcumene cyclase: BSL84_28465.
Squalene => Diplopterol. Squalene + H2O <=> Diplopterol (R07323, EC 4.2.1.129). Catalysed by squalene-hopene/tetraprenyl-beta-curcumene cyclase: BSL84_28465.
trans,trans-Farnesyl diphosphate => (1E,4S,5E,7R)-Germacra-1(10),5-dien-11-ol. trans,trans-Farnesyl diphosphate + H2O <=> (1E,4S,5E,7R)-Germacra-1(10),5-dien-11-ol + Diphosphate (R07647, EC 4.2.3.22). Catalysed by germacradienol/geosmin synthase: BSL84_26640.
(1E,4S,5E,7R)-Germacra-1(10),5-dien-11-ol => Geosmin. (1E,4S,5E,7R)-Germacra-1(10),5-dien-11-ol + H2O <=> Geosmin + Acetone (R09487, EC 4.1.99.16). Catalysed by germacradienol/geosmin synthase: BSL84_26640.
trans,trans-Farnesyl diphosphate => (-)-Germacrene D. trans,trans-Farnesyl diphosphate <=> (-)-Germacrene D + Diphosphate (R07648, EC 4.2.3.75). Catalysed by germacradienol/geosmin synthase: BSL84_26640.
